Cyanoamino acid metabolism in Arthromitus sp. (strain SFB-mouse-Japan)
Subsystem of Path2Models BMID000000141812, a genome-scale metabolic model of Arthromitus sp. (strain SFB-mouse-Japan). It holds 3 reactions and 2 genes.
The model assigns no subsystems; reactions are grouped by the KEGG pathway of their KEGG reaction, so a group may be only a fragment of its pathway. Arrows are two-way because the pipeline did not curate directions.

reaction | equation | compartment | EC | gene rule | PMID
5,10-Methylenetetrahydrofolate:glycine hydroxymethyltransferase | (6R)-5,10-methylenetetrahydrofolate + H2O + glycine ⇌ L-serine + (6S)-5,6,7,8-tetrahydrofolate | intracellular | 2.1.2.1 | SFBM_0854 | -
L-aspartate:ammonia ligase (AMP-forming) | H(+) + diphosphate(3-) + AMP + L-asparagine zwitterion ⇌ NH4(+) + ATP + L-aspartate(1-) | intracellular | 6.3.1.1, 6.3.5.4 | SFBM_0081 | -
L-Asparagine amidohydrolase | NH4(+) + L-aspartate(1-) ⇌ L-asparagine zwitterion + H2O | intracellular | 3.5.1.1, 3.5.1.38, 3.5.5.4 | SFBM_0081 | -